Bacterial secretion system - Spiroplasma sp. TU-14
KEGG pathway spit03070
Organism: Spiroplasma sp. TU-14 (Prokaryotes > Bacteria > Mycoplasmatota > Spiroplasma)
Derived from the reference map by orthology, which does not show that the pathway is active here.
Class: Environmental Information Processing > Membrane transport

Gram-negative bacteria secrete a wide range of proteins whose functions include biogenesis of organelles, such as pilli and flagella, nutrient acquisition, virulence, and efflux of drugs and other toxins. Six distinct secretion systems have been shown to mediate protein export through the inner and outer membranes of Gram-negative bacteria. These pathways are highly conserved throughout the Gram-negative bacterial species. In Gram-positive bacteria, secreted proteins are commonly translocated across the single membrane by the Sec pathway or the two-arginine (Tat) pathway.

Genes:
  secDF (STU14_v1c06010): bifunctional preprotein translocase subunit SecD/SecF [K12257]
  secG (STU14_v1c00910): preprotein translocase subunit SecG [K03075]
  secY (STU14_v1c02240): preprotein translocase subunit SecY [K03076]
  yidC (STU14_v1c10410): inner membrane protein translocase component YidC [K03217]
  secA (STU14_v1c01290): preprotein translocase subunit SecA [K03070; EC 7.4.2.8]
  ftsY (STU14_v1c00960): signal recognition particle-docking protein FtsY [K03110]
  ffh (STU14_v1c03300): signal recognition particle protein [K03106; EC 3.6.5.4]
